One subsystem of Path2Models BMID000000141016, a genome-scale metabolic model of Thermodesulfobacterium sp. (strain OPB45): 4 reactions and 5 genes.
The model assigns no subsystems; reactions are grouped by the KEGG pathway of their KEGG reaction, so a group may be only a fragment of its pathway. Arrows are two-way because the pipeline did not curate directions.

1. R03898, EC 4.2.1.35
   H2O + citraconate(2-) ⇌ D-erythro-3-methylmalate(2-)  (intracellular)
   Genes: TOPB45_1287 or TOPB45_1288

2. (2R,3S)-3-methylmalate:NAD+ oxidoreductase, EC 1.1.1.85, 1.1.1.n5
   NADH(2-) + CO(2) + 2-oxobutanoate ⇌ D-erythro-3-methylmalate(2-) + NAD(+)  (intracellular)
   Genes: TOPB45_0906

3. (R)-2-Methylmalate hydro-lyase, EC 4.2.1.35
   H2O + citraconate(2-) ⇌ D-citramalate(2-)  (intracellular)
   Genes: TOPB45_1287 or TOPB45_1288

4. pyruvate:pyruvate acetaldehydetransferase (decarboxylating), EC 2.2.1.6, 4.1.3.18
   H(+) + 2 pyruvate ⇌ CO(2) + 2-acetyllactate  (intracellular)
   Genes: TOPB45_1398 or TOPB45_1399

Genes: TOPB45_1287, TOPB45_1288, TOPB45_0906, TOPB45_1398, TOPB45_1399

Subsystem: C5-Branched dibasic acid metabolism